One subsystem of MEint4252_SEED_model (celawson87/reverseEcology), a genome-scale metabolic model of an organism or community that the file does not name: 10 reactions and 5 genes.
The model file names no subsystems; reactions are grouped by the subsystem or pathway that their identifiers have in BiGG, VMH, KEGG or MetaCyc, so a group may be only a fragment of its pathway.

1. GTP 7,8-8,9-dihydrolase, EC 3.5.4.16
   H2O + GTP → Formamidopyrimidine nucleoside triphosphate  (cytosol_0)
   Genes: kb|g.261699.CDS.325

2. Formamidopyrimidine nucleoside triphosphate 7,8-8,9-dihydrolase, EC 3.5.4.16
   H2O + Formamidopyrimidine nucleoside triphosphate ⇌ H+ + 2,5-Diaminopyrimidine nucleoside triphosphate + Formate  (cytosol_0)
   Genes: kb|g.261699.CDS.325

3. GTP 7,8-8,9-dihydrolase, EC 6.-.-.-
   2,5-Diaminopyrimidine nucleoside triphosphate ⇌ 2,5-Diamino-6-(5'-triphosphoryl-3',4'-trihydroxy-2'-oxopentyl)- amino-4-oxopyrimidine  (cytosol_0)
   Genes: kb|g.261699.CDS.325

4. 2-Amino-4-hydroxy-6-(erythro-1,2,3-trihydroxypropyl), EC 3.5.4.16
   2,5-Diamino-6-(5'-triphosphoryl-3',4'-trihydroxy-2'-oxopentyl)- amino-4-oxopyrimidine → H2O + 7,8-Dihydroneopterin 3'-triphosphate  (cytosol_0)
   Genes: kb|g.261699.CDS.325

5. Tetrahydrofolate:L-glutamate gamma-ligase (ADP-forming), EC 6.3.2.17
   ATP + Tetrahydrofolate + L-Glutamate → H+ + Phosphate + THF-L-glutamate + ADP  (cytosol_0)
   Genes: kb|g.261699.CDS.578 and kb|g.261699.CDS.578

6. 2-Amino-4-hydroxy-6-(D-erythro-1,2,3-trihydroxypropyl)-7,8-, EC 4.1.2.25
   Dihydroneopterin ⇌ 6-hydroxymethyl dihydropterin + Glycolaldehyde  (cytosol_0)
   Genes: kb|g.261699.CDS.323

7. 2-Amino-4-hydroxy-6-hydroxymethyl-7,8-dihydropteridine:4-, EC 2.5.1.15
   6-hydroxymethyl dihydropterin + ABEE ⇌ Dihydropteroate + H2O  (cytosol_0)
   Genes: kb|g.261699.CDS.324

8. 7,8-dihydropteroate:L-glutamate ligase (ADP-forming), EC 6.3.2.17
   Dihydropteroate + ATP + L-Glutamate → H+ + Dihydrofolate + Phosphate + ADP  (cytosol_0)
   Genes: kb|g.261699.CDS.578 and kb|g.261699.CDS.578

9. ATP:2-amino-4-hydroxy-6-hydroxymethyl-7,8-dihydropteridine, EC 2.7.6.3
   6-hydroxymethyl dihydropterin + ATP ⇌ AMP + 2-Amino-4-hydroxy-6-hydroxymethyl-7-8-dihydropteridinediphosphate  (cytosol_0)
   Genes: kb|g.261699.CDS.322

10. 2-Amino-4-hydroxy-6-hydroxymethyl-7,8-dihydropteridine-, EC 2.5.1.15
   2-Amino-4-hydroxy-6-hydroxymethyl-7-8-dihydropteridinediphosphate + ABEE → Dihydropteroate + PPi  (cytosol_0)
   Genes: kb|g.261699.CDS.324

Subsystem: Folate biosynthesis